# Cardiolipin Biosynthesis CL(10:0/10:0/15:0/i-22:0) (SMP0175454)

Organism: Homo sapiens
Category: Metabolic

## Description
Cardiolipin (CL) is an important component of the inner mitochondrial membrane where it constitutes about 20% of the total lipid composition. It is essential for the optimal function of numerous enzymes that are involved in mitochondrial energy metabolism (Wikipedia). Cardiolipin biosynthesis occurs mainly in the mitochondria, but there also exists an alternative synthesis route for CDP-diacylglycerol that takes place in the endoplasmic reticulum. This second route may supplement this pathway. All membrane-localized enzymes are coloured dark green in the image. First, dihydroxyacetone phosphate (or glycerone phosphate) from glycolysis is used by the cytosolic enzyme glycerol-3-phosphate dehydrogenase [NAD(+)] to synthesize sn-glycerol 3-phosphate. Second, the mitochondrial outer membrane enzyme glycerol-3-phosphate acyltransferase esterifies an acyl-group to the sn-1 position of sn-glycerol 3-phosphate to form 1-acyl-sn-glycerol 3-phosphate (lysophosphatidic acid or LPA). Third, the enzyme 1-acyl-sn-glycerol-3-phosphate acyltransferase converts LPA into phosphatidic acid (PA or 1,2-diacyl-sn-glycerol 3-phosphate) by esterifying an acyl-group to the sn-2 position of the glycerol backbone. PA is then transferred to the inner mitochondrial membrane to continue cardiolipin synthesis. Fourth, magnesium-dependent phosphatidate cytidylyltransferase catalyzes the conversion of PA into CDP-diacylglycerol. Fifth, CDP-diacylglycerol--glycerol-3-phosphate 3-phosphatidyltransferase synthesizes phosphatidylglycerophosphate (PGP). Sixth, phosphatidylglycerophosphatase and protein-tyrosine phosphatase dephosphorylates PGP to form phosphatidylglycerol (PG). Last, cardiolipin synthase catalyzes the synthesis of cardiolipin by transferring a phosphatidyl group from a second CDP-diacylglycerol to PG. It requires a divalent metal cation cofactor.

## Reactions among these elements
1. Dihydroxyacetone phosphate + NADH => Glycerol 3-phosphate + NAD; catalysed by Glycerol-3-phosphate dehydrogenase [NAD(+)], cytoplasmic (GPD1)
2. Decanoyl-CoA + Glycerol 3-phosphate => Coenzyme A + LysoPA(10:0/0:0); catalysed by Glycerol-3-phosphate acyltransferase (GPAM), glycerol-3-phosphate acyltransferase
3. LysoPA(10:0/0:0) + Decanoyl-CoA => Coenzyme A + PA(10:0/10:0); catalysed by 1-Acyl-sn-glycerol-3-phosphate acyltransferase epsilon

## Proteins
Glycerol-3-phosphate dehydrogenase [NAD(+)], cytoplasmic (GPD1, P21695); 1-Acyl-sn-glycerol-3-phosphate acyltransferase epsilon (AGPAT5, Q9NUQ2); Phosphatidate cytidylyltransferase 2 (CDS2, O95674); CDP-diacylglycerol--glycerol-3-phosphate 3-phosphatidyltransferase, mitochondrial (PGS1, Q32NB8); Phosphatidylglycerophosphatase and protein-tyrosine phosphatase 1 (PTPMT1, Q8WUK0); Cardiolipin synthase (CRLS1, Q9UJA2); Glycerol-3-phosphate acyltransferase

## Genes in the diagram
GPAM

## Metabolites
CDP-DG(10:0/10:0); Coenzyme A; Cytidine monophosphate; Cytidine triphosphate; Decanoyl-CoA; Dihydroxyacetone phosphate; Glycerol 3-phosphate; Hydrogen Ion; LysoPA(10:0/0:0); NAD; NADH; PA(10:0/10:0); PG(16:0/16:0); PGP(10:0/10:0); Phosphate; Pyrophosphate; Water

## References
PMID 16678169, PMID 21173190, PMID 22409430, PMID 18238778, PMID 16460752, PMID 24549054, PMID 7772607, PMID 14702039, PMID 17974005